One subsystem of Post-synaptic neuron GSMM (SchroederLabWSU/ecMMU1868-TPS), a genome-scale metabolic model of Mus musculus: 263 reactions and 13 genes (part 2 of 2).

reaction | equation | compartment | EC | gene rule | PMID
Bile acid intracellular transport | Glycochenodeoxycholate [peroxisome] → Glycochenodeoxycholate [cytoplasm] | several | - | - | -
Bile acid intracellular transport (reversible) | Glycochenodeoxycholate [cytoplasm] → Glycochenodeoxycholate [peroxisome] | several | - | - | -
Ethanol transport via diffusion, glyoxysome | Ethanol [cytoplasm] → Ethanol [peroxisome] | several | - | - | -
Ethanol transport via diffusion, glyoxysome (reversible) | Ethanol [peroxisome] → Ethanol [cytoplasm] | several | - | - | -
Fatty acyl-CoA peroxisomal transport via ABC system (16:0) | ATP [cytoplasm] + H2O [cytoplasm] + Palmitoyl Coenzyme A (N-C16:0 Coenzyme A) [cytoplasm] + 0.0505302 prot_P48410 [cytoplasm] → ADP [cytoplasm] + H+ [cytoplasm] + Orthophosphate [cytoplasm] + Palmitoyl Coenzyme A (N-C16:0 Coenzyme A) [peroxisome] | several | - | Abcd1 | -
Fatty acid intracellular transport (reversible) | Palmitoyl Coenzyme A (N-C16:0 Coenzyme A) [peroxisome] → Palmitoyl Coenzyme A (N-C16:0 Coenzyme A) [cytoplasm] | several | - | - | -
Fatty acid intracellular transport | Palmitoyl Coenzyme A (N-C16:0 Coenzyme A) [cytoplasm] → Palmitoyl Coenzyme A (N-C16:0 Coenzyme A) [peroxisome] | several | - | - | -
Fatty acid peroxisomal transport | Hexadecanoate (N-C16:0) [peroxisome] → Hexadecanoate (N-C16:0) [cytoplasm] | several | - | - | -
ATP-binding Cassette (ABC) TCDB:3.A.1.203.3 | ATP [cytoplasm] + H2O [cytoplasm] + Hexadecanoate (N-C16:0) [cytoplasm] + 10.3905 prot_P48410 [cytoplasm] → ADP [cytoplasm] + H+ [cytoplasm] + Hexadecanoate (N-C16:0) [peroxisome] + Orthophosphate [cytoplasm] | several | - | Abcd1 | -
Formyl coa transport | Formyl Coenzyme A [peroxisome] → Formyl Coenzyme A [cytoplasm] | several | - | - | -
Formyl coa transport (reversible) | Formyl Coenzyme A [cytoplasm] → Formyl Coenzyme A [peroxisome] | several | - | - | -
Lipid, flip-flop intracellular transport | Farnesyl Diphosphate [peroxisome] → Farnesyl Diphosphate [cytoplasm] | several | - | - | -
Lipid, flip-flop intracellular transport (reversible) | Farnesyl Diphosphate [cytoplasm] → Farnesyl Diphosphate [peroxisome] | several | - | - | -
Lipid, flip-flop intracellular transport | Farnesyl Diphosphate [peroxisome] → Farnesyl Diphosphate [endoplasmic_reticulum] | several | - | - | -
Lipid, flip-flop intracellular transport (reversible) | Farnesyl Diphosphate [endoplasmic_reticulum] → Farnesyl Diphosphate [peroxisome] | several | - | - | -
Bile acid intracellular transport | Glycocholate [peroxisome] → Glycocholate [cytoplasm] | several | - | - | -
Bile acid intracellular transport (reversible) | Glycocholate [cytoplasm] → Glycocholate [peroxisome] | several | - | - | -
Glyoxylate transport  peroxisomal | Glyoxylate [cytoplasm] → Glyoxylate [peroxisome] | several | - | - | -
Glyoxylate transport  peroxisomal (reversible) | Glyoxylate [peroxisome] → Glyoxylate [cytoplasm] | several | - | - | -
Glycerol phopshate free diffusion | Glycerol 3-Phosphate [peroxisome] → Glycerol 3-Phosphate [cytoplasm] | several | - | - | -
Glycerol phopshate free diffusion (reversible) | Glycerol 3-Phosphate [cytoplasm] → Glycerol 3-Phosphate [peroxisome] | several | - | - | -
Glycine passive transport to peroxisome | Glycine [cytoplasm] → Glycine [peroxisome] | several | - | - | -
Glycine passive transport to peroxisome (reversible) | Glycine [peroxisome] → Glycine [cytoplasm] | several | - | - | -
Hdd2coa intracellular transport | Trans-Hexadec-2-Enoyl Coenzyme A [cytoplasm] → Trans-Hexadec-2-Enoyl Coenzyme A [peroxisome] | several | - | - | -
Hdd2coa intracellular transport (reversible) | Trans-Hexadec-2-Enoyl Coenzyme A [peroxisome] → Trans-Hexadec-2-Enoyl Coenzyme A [cytoplasm] | several | - | - | -
Fatty acid intracellular transport | Hexacosanoyl Coenzyme A [cytoplasm] → Hexacosanoyl Coenzyme A [peroxisome] | several | - | - | -
Fatty acid intracellular transport (reversible) | Hexacosanoyl Coenzyme A [peroxisome] → Hexacosanoyl Coenzyme A [cytoplasm] | several | - | - | -
Hydroxymethylglutaryl-CoA reversible peroxisomal transport | Hydroxymethylglutaryl Coenzyme A [cytoplasm] → Hydroxymethylglutaryl Coenzyme A [peroxisome] | several | - | - | -
Hydroxymethylglutaryl-CoA reversible peroxisomal transport (reversible) | Hydroxymethylglutaryl Coenzyme A [peroxisome] → Hydroxymethylglutaryl Coenzyme A [cytoplasm] | several | - | - | -
HMR 1104 | Leukotriene B4 [cytoplasm] → Leukotriene B4 [peroxisome] | several | - | - | -
HMR 1104 (reversible) | Leukotriene B4 [peroxisome] → Leukotriene B4 [cytoplasm] | several | - | - | -
HMR 1135 | W-Carboxy Leukotriene B4 [cytoplasm] → W-Carboxy Leukotriene B4 [peroxisome] | several | - | - | -
HMR 1135 (reversible) | W-Carboxy Leukotriene B4 [peroxisome] → W-Carboxy Leukotriene B4 [cytoplasm] | several | - | - | -
HMR 1242 | 20-COOH-10,11-Dihydro-Leukotriene B4 [cytoplasm] → 20-COOH-10,11-Dihydro-Leukotriene B4 [peroxisome] | several | - | - | -
HMR 1242 (reversible) | 20-COOH-10,11-Dihydro-Leukotriene B4 [peroxisome] → 20-COOH-10,11-Dihydro-Leukotriene B4 [cytoplasm] | several | - | - | -
HMR 1283 | 10,11-Dihydro-12-Epi-Leukotriene B4 [cytoplasm] → 10,11-Dihydro-12-Epi-Leukotriene B4 [peroxisome] | several | - | - | -
HMR 1283 (reversible) | 10,11-Dihydro-12-Epi-Leukotriene B4 [peroxisome] → 10,11-Dihydro-12-Epi-Leukotriene B4 [cytoplasm] | several | - | - | -
HMR 1623 | 3Alpha,7Alpha,12Alpha-Trihydroxy-5Beta-Cholestanoate [cytoplasm] → 3Alpha,7Alpha,12Alpha-Trihydroxy-5Beta-Cholestanoate [peroxisome] | several | - | - | -
HMR 1623 (reversible) | 3Alpha,7Alpha,12Alpha-Trihydroxy-5Beta-Cholestanoate [peroxisome] → 3Alpha,7Alpha,12Alpha-Trihydroxy-5Beta-Cholestanoate [cytoplasm] | several | - | - | -
ATP-binding Cassette (ABC) TCDB:3.A.1.203.1 | ATP [cytoplasm] + H2O [cytoplasm] + 140.424 prot_P55096 [cytoplasm] + 3Alpha,7Alpha,12Alpha-Trihydroxy-5Beta-Cholestanoate [cytoplasm] → ADP [cytoplasm] + H+ [cytoplasm] + Orthophosphate [cytoplasm] + 3Alpha,7Alpha,12Alpha-Trihydroxy-5Beta-Cholestanoate [peroxisome] | several | - | Abcd3 | -
Lipid, flip-flop intracellular transport (reversible) | 3Alpha,7Alpha,12Alpha-Trihydroxy-5Beta-Cholestanoate [peroxisome] → 3Alpha,7Alpha,12Alpha-Trihydroxy-5Beta-Cholestanoate [mitochondrion] | several | - | - | -
Lipid, flip-flop intracellular transport | 3Alpha,7Alpha,12Alpha-Trihydroxy-5Beta-Cholestanoate [mitochondrion] → 3Alpha,7Alpha,12Alpha-Trihydroxy-5Beta-Cholestanoate [peroxisome] | several | - | - | -
HMR 3018 | Tricosanoyl Coenzyme A [cytoplasm] + 7.6322 prot_P48410 [cytoplasm] → Tricosanoyl Coenzyme A [peroxisome] | several | - | Abcd1 | -
HMR 3018 (reversible) | Tricosanoyl Coenzyme A [peroxisome] + 7.6322 prot_P48410 [cytoplasm] → Tricosanoyl Coenzyme A [cytoplasm] | several | - | Abcd1 | -
HMR 3021 | 12Z,15Z,18Z,21Z-Tetracosatetraenoyl Coenzyme A [cytoplasm] + 0.0505302 prot_P48410 [cytoplasm] → 12Z,15Z,18Z,21Z-Tetracosatetraenoyl Coenzyme A [peroxisome] | several | - | Abcd1 | -
HMR 3021 (reversible) | 12Z,15Z,18Z,21Z-Tetracosatetraenoyl Coenzyme A [peroxisome] + 0.0505302 prot_P48410 [cytoplasm] → 12Z,15Z,18Z,21Z-Tetracosatetraenoyl Coenzyme A [cytoplasm] | several | - | Abcd1 | -
HMR 3106 | Acetyl Coenzyme A [cytoplasm] → Acetyl Coenzyme A [peroxisome] | several | - | - | -
HMR 3106 (reversible) | Acetyl Coenzyme A [peroxisome] → Acetyl Coenzyme A [cytoplasm] | several | - | - | -
HMR 3867 | Formaldehyde [cytoplasm] → Formaldehyde [peroxisome] | several | - | - | -
HMR 3867 (reversible) | Formaldehyde [peroxisome] → Formaldehyde [cytoplasm] | several | - | - | -
HMR 4790 | L-Alanine [cytoplasm] → L-Alanine [peroxisome] | several | - | - | -
HMR 4790 (reversible) | L-Alanine [peroxisome] → L-Alanine [cytoplasm] | several | - | - | -
HMR 9179 | D-Ornithine [cytoplasm] → D-Ornithine [peroxisome] | several | - | - | -
HMR 9179 (reversible) | D-Ornithine [peroxisome] → D-Ornithine [cytoplasm] | several | - | - | -
Transport of Ornithine, Peroxisomal (reversible) | H+ [peroxisome] + D-Ornithine [cytoplasm] → H+ [cytoplasm] + D-Ornithine [peroxisome] | several | - | - | -
Transport of Ornithine, Peroxisomal | H+ [cytoplasm] + D-Ornithine [peroxisome] → H+ [peroxisome] + D-Ornithine [cytoplasm] | several | - | - | -
HMR 9680 | Oxaloacetate [peroxisome] → Oxaloacetate [cytoplasm] | several | - | - | -
HMR 9680 (reversible) | Oxaloacetate [cytoplasm] → Oxaloacetate [peroxisome] | several | - | - | -
Hydroxypyruate transport, peroxisomal | 3-Hydroxypyruvate [cytoplasm] → 3-Hydroxypyruvate [peroxisome] | several | - | - | -
Hydroxypyruate transport, peroxisomal (reversible) | 3-Hydroxypyruvate [peroxisome] → 3-Hydroxypyruvate [cytoplasm] | several | - | - | -
Transport of Hexanoate (N-C6:0), Peroxisome | Hexanoate (N-C6:0) [peroxisome] → Hexanoate (N-C6:0) [cytoplasm] | several | - | - | -
Transport of Hexanoate (N-C6:0), Peroxisome (reversible) | Hexanoate (N-C6:0) [cytoplasm] → Hexanoate (N-C6:0) [peroxisome] | several | - | - | -
Isopentenyl diphosphate transport (peroxisome) | Isopentenyl Diphosphate [peroxisome] → Isopentenyl Diphosphate [cytoplasm] | several | - | - | -
Isopentenyl diphosphate transport (peroxisome) (reversible) | Isopentenyl Diphosphate [cytoplasm] → Isopentenyl Diphosphate [peroxisome] | several | - | - | -
Lactate transport | (S)-Lactate [peroxisome] → (S)-Lactate [cytoplasm] | several | - | - | -
Major Facilitator(MFS) TCDB:2.A.1.13.1 (reversible) | H+ [cytoplasm] + (S)-Lactate [cytoplasm] + 7.94266 prot_P53986 [cytoplasm] → H+ [peroxisome] + (S)-Lactate [peroxisome] | several | - | Slc16a1 | -
Major Facilitator(MFS) TCDB:2.A.1.13.1 | H+ [peroxisome] + (S)-Lactate [peroxisome] + 7.94266 prot_P53986 [cytoplasm] → H+ [cytoplasm] + (S)-Lactate [cytoplasm] | several | - | Slc16a1 | -
Transport of Lignocericyl Coenzyme A from Cytosol to Peroxisome. | ATP [cytoplasm] + H2O [cytoplasm] + 0.0505302 prot_P48410 [cytoplasm] + 0.0159321 prot_Q3UYE0 [cytoplasm] + Tetracosanoyl Coenzyme A [cytoplasm] → ADP [cytoplasm] + H+ [cytoplasm] + Orthophosphate [cytoplasm] + Tetracosanoyl Coenzyme A [peroxisome] | several | - | Abcd1 and Abcd2 | -
Fatty acid intracellular transport (reversible) | Tetracosanoyl Coenzyme A [peroxisome] → Tetracosanoyl Coenzyme A [cytoplasm] | several | - | - | -
Fatty acid intracellular transport | Tetracosanoyl Coenzyme A [cytoplasm] → Tetracosanoyl Coenzyme A [peroxisome] | several | - | - | -
Transport of L-Pipecolic Acid by Sodium Symport, Intracellular | L-Pipecolic Acid [cytoplasm] + Sodium [cytoplasm] → L-Pipecolic Acid [peroxisome] + Sodium [peroxisome] | several | - | - | -
Transport of L-Pipecolic Acid by Sodium Symport, Intracellular (reversible) | L-Pipecolic Acid [peroxisome] + Sodium [peroxisome] → L-Pipecolic Acid [cytoplasm] + Sodium [cytoplasm] | several | - | - | -
Transport reaction for malate | (S)-Malate [peroxisome] → (S)-Malate [cytoplasm] | several | - | - | -
Transport reaction for malate (reversible) | (S)-Malate [cytoplasm] → (S)-Malate [peroxisome] | several | - | - | -
Fatty acid intracellular transport | Cis-15-Tetracosenoyl Coenzyme A [cytoplasm] → Cis-15-Tetracosenoyl Coenzyme A [peroxisome] | several | - | - | -
Fatty acid intracellular transport (reversible) | Cis-15-Tetracosenoyl Coenzyme A [peroxisome] → Cis-15-Tetracosenoyl Coenzyme A [cytoplasm] | several | - | - | -
Transport of nervonylcoa into peroxisomes | ATP [cytoplasm] + H2O [cytoplasm] + Cis-15-Tetracosenoyl Coenzyme A [cytoplasm] + 0.0505302 prot_P48410 [cytoplasm] + 0.0159321 prot_Q3UYE0 [cytoplasm] → ADP [cytoplasm] + H+ [cytoplasm] + Cis-15-Tetracosenoyl Coenzyme A [peroxisome] + Orthophosphate [cytoplasm] | several | - | Abcd1 and Abcd2 | -
Superoxide anion transport via diffusion (peroxisome) | Superoxide [cytoplasm] → Superoxide [peroxisome] | several | - | - | -
Superoxide anion transport via diffusion (peroxisome) (reversible) | Superoxide [peroxisome] → Superoxide [cytoplasm] | several | - | - | -
Fatty acid intracellular transport | Octanoyl Coenzyme A (N-C8:0 Coenzyme A) [cytoplasm] → Octanoyl Coenzyme A (N-C8:0 Coenzyme A) [peroxisome] | several | - | - | -
Fatty acid intracellular transport (reversible) | Octanoyl Coenzyme A (N-C8:0 Coenzyme A) [peroxisome] → Octanoyl Coenzyme A (N-C8:0 Coenzyme A) [cytoplasm] | several | - | - | -
Fatty acid intracellular transport | Octadecenoyl Coenzyme A (N-C18:1 Coenzyme A) [cytoplasm] → Octadecenoyl Coenzyme A (N-C18:1 Coenzyme A) [peroxisome] | several | - | - | -
Fatty acid intracellular transport (reversible) | Octadecenoyl Coenzyme A (N-C18:1 Coenzyme A) [peroxisome] → Octadecenoyl Coenzyme A (N-C18:1 Coenzyme A) [cytoplasm] | several | - | - | -
Pristanal peroxisomal transport | Pristanal [peroxisome] → Pristanal [cytoplasm] | several | - | - | -
Pristanal peroxisomal transport (reversible) | Pristanal [cytoplasm] → Pristanal [peroxisome] | several | - | - | -
Transport of pristanoylcoa from cytosol to peroxisomes. | ATP [cytoplasm] + H2O [cytoplasm] + Pristanoyl Coenzyme A [cytoplasm] + 77.9089 prot_P55096 [cytoplasm] → ADP [cytoplasm] + H+ [cytoplasm] + Orthophosphate [cytoplasm] + Pristanoyl Coenzyme A [peroxisome] | several | - | Abcd3 | -
Pristcoa peroxisomal transport | Pristanoyl Coenzyme A [peroxisome] → Pristanoyl Coenzyme A [cytoplasm] | several | - | - | -
Pristcoa peroxisomal transport (reversible) | Pristanoyl Coenzyme A [cytoplasm] → Pristanoyl Coenzyme A [peroxisome] | several | - | - | -
Prist peroxisomal transport | Pristanic Acid [peroxisome] → Pristanic Acid [cytoplasm] | several | - | - | -
Prist peroxisomal transport (reversible) | Pristanic Acid [cytoplasm] → Pristanic Acid [peroxisome] | several | - | - | -
Transport of phytanoylcoa from cytosol to peroxisomes. | ATP [cytoplasm] + H2O [cytoplasm] + Phytanoyl Coenzyme A [cytoplasm] + 82.6707 prot_P55096 [cytoplasm] → ADP [cytoplasm] + H+ [cytoplasm] + Phytanoyl Coenzyme A [peroxisome] + Orthophosphate [cytoplasm] | several | - | Abcd3 | -
Sterol carrier protein 2 (reversible) | Phytanoyl Coenzyme A [peroxisome] + 1.10972 prot_P32020 [cytoplasm] → Phytanoyl Coenzyme A [cytoplasm] | several | - | Scp2 | -
Sterol carrier protein 2 | Phytanoyl Coenzyme A [cytoplasm] + 1.10972 prot_P32020 [cytoplasm] → Phytanoyl Coenzyme A [peroxisome] | several | - | Scp2 | -
Sterol carrier protein 2 | 4,8 Dimethylnonanoyl Coenzyme A [cytoplasm] + 1.10972 prot_P32020 [cytoplasm] → 4,8 Dimethylnonanoyl Coenzyme A [peroxisome] | several | - | Scp2 | -
Sterol carrier protein 2 (reversible) | 4,8 Dimethylnonanoyl Coenzyme A [peroxisome] + 1.10972 prot_P32020 [cytoplasm] → 4,8 Dimethylnonanoyl Coenzyme A [cytoplasm] | several | - | Scp2 | -
L-serine transport, peroxisomal | L-Serine [cytoplasm] → L-Serine [peroxisome] | several | - | - | -
L-serine transport, peroxisomal (reversible) | L-Serine [peroxisome] → L-Serine [cytoplasm] | several | - | - | -
Transport of Stearoyl-CoA from cytosol to peroxisomes | ATP [cytoplasm] + H2O [cytoplasm] + 0.0505302 prot_P48410 [cytoplasm] + Stearoyl Coenzyme A (N-C18:0 Coenzyme A) [cytoplasm] → ADP [cytoplasm] + H+ [cytoplasm] + Orthophosphate [cytoplasm] + Stearoyl Coenzyme A (N-C18:0 Coenzyme A) [peroxisome] | several | - | Abcd1 | -
Fatty acid intracellular transport (reversible) | Stearoyl Coenzyme A (N-C18:0 Coenzyme A) [peroxisome] → Stearoyl Coenzyme A (N-C18:0 Coenzyme A) [cytoplasm] | several | - | - | -
Fatty acid intracellular transport | Stearoyl Coenzyme A (N-C18:0 Coenzyme A) [cytoplasm] → Stearoyl Coenzyme A (N-C18:0 Coenzyme A) [peroxisome] | several | - | - | -
Succinate transporter, peroxisome | Succinate [cytoplasm] → Succinate [peroxisome] | several | - | - | -
Succinate transporter, peroxisome (reversible) | Succinate [peroxisome] → Succinate [cytoplasm] | several | - | - | -
Bile acid intracellular transport | Taurocholic acid [peroxisome] → Taurocholic acid [cytoplasm] | several | - | - | -
Bile acid intracellular transport (reversible) | Taurocholic acid [cytoplasm] → Taurocholic acid [peroxisome] | several | - | - | -
Bile acid intracellular transport | Taurochenodeoxycholate [peroxisome] → Taurochenodeoxycholate [cytoplasm] | several | - | - | -
Bile acid intracellular transport (reversible) | Taurochenodeoxycholate [cytoplasm] → Taurochenodeoxycholate [peroxisome] | several | - | - | -
Fatty acid intracellular transport | Tetracosa-6,9,12,15,18,21-All-Cis-Hexaenoyl Coenzyme A [cytoplasm] → Tetracosa-6,9,12,15,18,21-All-Cis-Hexaenoyl Coenzyme A [peroxisome] | several | - | - | -
Fatty acid intracellular transport (reversible) | Tetracosa-6,9,12,15,18,21-All-Cis-Hexaenoyl Coenzyme A [peroxisome] → Tetracosa-6,9,12,15,18,21-All-Cis-Hexaenoyl Coenzyme A [cytoplasm] | several | - | - | -
Fatty acid intracellular transport | (9Z,12Z,15Z,18Z,21Z)-Tetracosapentaenoyl Coenzyme A [cytoplasm] → (9Z,12Z,15Z,18Z,21Z)-Tetracosapentaenoyl Coenzyme A [peroxisome] | several | - | - | -
Fatty acid intracellular transport (reversible) | (9Z,12Z,15Z,18Z,21Z)-Tetracosapentaenoyl Coenzyme A [peroxisome] → (9Z,12Z,15Z,18Z,21Z)-Tetracosapentaenoyl Coenzyme A [cytoplasm] | several | - | - | -
Fatty acid intracellular transport | Tetracosa-6,9,12,15,18-All-Cis-Pentaenoyl Coenzyme A [cytoplasm] → Tetracosa-6,9,12,15,18-All-Cis-Pentaenoyl Coenzyme A [peroxisome] | several | - | - | -
Fatty acid intracellular transport (reversible) | Tetracosa-6,9,12,15,18-All-Cis-Pentaenoyl Coenzyme A [peroxisome] → Tetracosa-6,9,12,15,18-All-Cis-Pentaenoyl Coenzyme A [cytoplasm] | several | - | - | -
Fatty acid intracellular transport | (9Z,12Z,15Z,18Z)-Tetracosatetraenoyl Coenzyme A [cytoplasm] → (9Z,12Z,15Z,18Z)-Tetracosatetraenoyl Coenzyme A [peroxisome] | several | - | - | -
Fatty acid intracellular transport (reversible) | (9Z,12Z,15Z,18Z)-Tetracosatetraenoyl Coenzyme A [peroxisome] → (9Z,12Z,15Z,18Z)-Tetracosatetraenoyl Coenzyme A [cytoplasm] | several | - | - | -
2,3,4,5-Tetrahydropyridine-2-carboxylate transport, peroxisomal | 1-Piperideine-6-Carboxylate [cytoplasm] → 1-Piperideine-6-Carboxylate [peroxisome] | several | - | - | -
2,3,4,5-Tetrahydropyridine-2-carboxylate transport, peroxisomal (reversible) | 1-Piperideine-6-Carboxylate [peroxisome] → 1-Piperideine-6-Carboxylate [cytoplasm] | several | - | - | -
Fatty acid intracellular transport | Eicosa-5,8,11,14,17-All-Cis-Pentaenoyl Coenzyme A [cytoplasm] → Eicosa-5,8,11,14,17-All-Cis-Pentaenoyl Coenzyme A [peroxisome] | several | - | - | -
Fatty acid intracellular transport (reversible) | Eicosa-5,8,11,14,17-All-Cis-Pentaenoyl Coenzyme A [peroxisome] → Eicosa-5,8,11,14,17-All-Cis-Pentaenoyl Coenzyme A [cytoplasm] | several | - | - | -
MCT 1 Transport reaction | (R)-Mevalonate [cytoplasm] + 1.52819 prot_P53986 [cytoplasm] → (R)-Mevalonate [peroxisome] | several | - | Slc16a1 | -
MCT 1 Transport reaction (reversible) | (R)-Mevalonate [peroxisome] + 1.52819 prot_P53986 [cytoplasm] → (R)-Mevalonate [cytoplasm] | several | - | Slc16a1 | -
Postulated transport reaction | Choloyl Coenzyme A [peroxisome] → Choloyl Coenzyme A [cytoplasm] | several | - | - | -
Postulated transport reaction (reversible) | Choloyl Coenzyme A [cytoplasm] → Choloyl Coenzyme A [peroxisome] | several | - | - | -
ATP-binding Cassette (ABC) TCDB:3.A.1.203.3 | ATP [cytoplasm] + Choloyl Coenzyme A [cytoplasm] + H2O [cytoplasm] + 0.0505302 prot_P48410 [cytoplasm] → ADP [cytoplasm] + Choloyl Coenzyme A [peroxisome] + H+ [cytoplasm] + Orthophosphate [cytoplasm] | several | - | Abcd1 | -
Postulated transport reaction | Chenodeoxycholoyl Coenzyme A [peroxisome] → Chenodeoxycholoyl Coenzyme A [cytoplasm] | several | - | - | -
Postulated transport reaction (reversible) | Chenodeoxycholoyl Coenzyme A [cytoplasm] → Chenodeoxycholoyl Coenzyme A [peroxisome] | several | - | - | -
Postulated transport reaction | Propanoyl Coenzyme A [cytoplasm] → Propanoyl Coenzyme A [peroxisome] | several | - | - | -
Postulated transport reaction (reversible) | Propanoyl Coenzyme A [peroxisome] → Propanoyl Coenzyme A [cytoplasm] | several | - | - | -
ATP-binding Cassette (ABC) TCDB:3.A.1.203.3 | ATP [cytoplasm] + H2O [cytoplasm] + Propanoyl Coenzyme A [cytoplasm] + 0.0505302 prot_P48410 [cytoplasm] → ADP [cytoplasm] + H+ [cytoplasm] + Orthophosphate [cytoplasm] + Propanoyl Coenzyme A [peroxisome] | several | - | Abcd1 | -
Free diffusion | Dihydroxyacetone Phosphate [cytoplasm] → Dihydroxyacetone Phosphate [peroxisome] | several | - | - | -
Free diffusion (reversible) | Dihydroxyacetone Phosphate [peroxisome] → Dihydroxyacetone Phosphate [cytoplasm] | several | - | - | -

Subsystem: Transport, peroxisomal